PRO transport in Acinetobacter baumannii strain 470.1288
Subsystem of iCN718 strain model 470.1288, a genome-scale metabolic model of Acinetobacter baumannii strain 470.1288. It holds 3 reactions and 4 genes.

- ATP C10H12N5O13P3 [cytosol] + H2O [cytosol] + L-Proline [extracellular space] => ADP C10H12N5O10P2 [cytosol] + H+ [cytosol] + Phosphate [cytosol] + L-Proline [cytosol]. L-proline transport via ABC system, encoded by ABAYE3090.
- H+ [extracellular space] + L-Proline [extracellular space] => H+ [cytosol] + L-Proline [cytosol]. L proline reversible transport via proton symport, encoded by ABAYE1328 or ABAYE2834.
- Sodium [extracellular space] + L-Proline [extracellular space] => Sodium [cytosol] + L-Proline [cytosol]. Na+/Proline-L symporter, encoded by ABAYE2105.